One subsystem of EMBL GEMs Rhodopseudomonas palustris BisB18, a genome-scale metabolic model of Rhodopseudomonas palustris BisB18: 31 reactions and 28 genes.
The model file names no subsystems; reactions are grouped by the subsystem or pathway that their identifiers have in BiGG, VMH, KEGG or MetaCyc, so a group may be only a fragment of its pathway.

1. D-alanine-D-alanine dipeptidase, EC 3.4.13.22
   D-Alanyl-D-alanine + H2O => 2 D-Alanine  (cytosol)
   Genes: WP_011472701.1

2. Murein D,D-endopeptidase (murein5px4p) (periplasm)
   H2O + Two disacharide linked murein units, pentapeptide crosslinked tetrapeptide (A2pm->D-ala) (middle of chain) => Two linked disacharide pentapeptide and tetrapeptide murein units (uncrosslinked, middle of chain)  (periplasm)
   Genes: WP_011471064.1

3. Murein D,D-endopeptidase (murein4px4px4p) (periplasm)
   H2O + Three disacharide linked murein units (tetrapeptide crosslinked tetrapeptide (A2pm->D-ala) & tetrapeptide corsslinked tetrapeptide (A2pm->D-ala)) (middle of chain) => Three disacharide linked murein units (tetrapeptide crosslinked tetrapeptide (A2pm->D-ala), one uncrosslinked tetrapaptide) (middle of chain)  (periplasm)
   Genes: WP_011471064.1

4. Murein lytic transglycosylase (murein4px4p4p) (periplasm)
   Three disacharide linked murein units (tetrapeptide crosslinked tetrapeptide (A2pm->D-ala), one uncrosslinked tetrapaptide) (middle of chain) => N-Acetyl-D-glucosamine(anhydrous)N-Acetylmuramyl-tetrapeptide + Two disacharide linked murein units, tetrapeptide corsslinked tetrapeptide (A2pm->D-ala) (middle of chain)  (periplasm)
   Genes: WP_011470783.1 or WP_011471254.1 or WP_011471842.1 or WP_011473333.1 or WP_011473435.1 or WP_011473980.1 or WP_011474313.1

5. N-Acetyl-D-glucosamine(anhydrous)N-Acetylmuramyl-tetrapeptide amidase (periplasm)
   N-Acetyl-D-glucosamine(anhydrous)N-Acetylmuramyl-tetrapeptide + H2O => L-alanine-D-glutamate-meso-2,6-diaminoheptanedioate-D-alanine + N-Acetyl-D-glucosamine(anhydrous)N-Acetylmuramic acid  (periplasm)
   Genes: WP_011473297.1

6. Tetrapeptide (LalaDgluMdapDala) transport via ABC system (periplasm)
   ATP [cytosol] + H2O [cytosol] + L-alanine-D-glutamate-meso-2,6-diaminoheptanedioate-D-alanine [periplasm] => L-alanine-D-glutamate-meso-2,6-diaminoheptanedioate-D-alanine [cytosol] + ADP [cytosol] + H+ [cytosol] + Phosphate [cytosol]
   Genes: WP_011471687.1 and WP_011473408.1 and WP_011473409.1 and WP_011473410.1 and WP_011474144.1

7. Tetrapeptide L,D-carboxypeptidase
   L-alanine-D-glutamate-meso-2,6-diaminoheptanedioate-D-alanine + H2O => L-alanine-D-glutamate-meso-2,6-diaminoheptanedioate + D-Alanine  (cytosol)

8. L-alanyl-gamma-D-glutamyl-meso-diaminopimelate hydrolase
   L-alanine-D-glutamate-meso-2,6-diaminoheptanedioate + H2O => Meso-2,6-Diaminoheptanedioate + L-alanine-D-glutamate  (cytosol)

9. L-alanyl-gamma-glutamate epimerase, EC 5.1.1.20
   L-alanine-D-glutamate <=> L-alanine-L-glutamate  (cytosol)
   Genes: WP_011471918.1

10. L-alanyl-gamma-L-glutamate peptidase, EC 3.4.13.18
   L-alanine-L-glutamate + H2O => L-Alanine + L-Glutamate  (cytosol)

11. UDP-N-acetylmuramate:L-alanyl-gamma-D-glutamyl-meso-diaminopimelate ligase
   L-alanine-D-glutamate-meso-2,6-diaminoheptanedioate + ATP + UDP-N-acetylmuramate => ADP + H+ + Phosphate + UDP-N-acetylmuramoyl-L-alanyl-D-gamma-glutamyl-meso-2,6-diaminopimelate  (cytosol)

12. GlcNAc-anhMurNAc transport in via proton symport (periplasm)
   N-Acetyl-D-glucosamine(anhydrous)N-Acetylmuramic acid [periplasm] + H+ [periplasm] => N-Acetyl-D-glucosamine(anhydrous)N-Acetylmuramic acid [cytosol] + H+ [cytosol]
   Genes: WP_011471249.1

13. N-Acetyl-D-glucosamine(anhydrous)N-Acetylmuramyl beta -1,4-N-acetylglucosaminidase
   N-Acetyl-D-glucosamine(anhydrous)N-Acetylmuramic acid + H2O => N-Acetyl-D-glucosamine + 1,6-anhydrous-N-Acetylmuramate  (cytosol)
   Genes: WP_041802783.1

14. N-acetylglucosamine kinase, EC 2.7.1.59
   N-Acetyl-D-glucosamine + ATP => N-Acetyl-D-glucosamine 6-phosphate + ADP + H+  (cytosol)

15. 1,6-anhydrous-N-Acetylmuramate kinase
   1,6-anhydrous-N-Acetylmuramate + ATP + H2O => N-acetylmuramate 6-phosphate + ADP + H+  (cytosol)
   Genes: WP_041801836.1

16. GlcNAc-anhMurNAc tetrapeptide transport in via proton symport (periplasm)
   N-Acetyl-D-glucosamine(anhydrous)N-Acetylmuramyl-tetrapeptide [periplasm] + H+ [periplasm] => N-Acetyl-D-glucosamine(anhydrous)N-Acetylmuramyl-tetrapeptide [cytosol] + H+ [cytosol]
   Genes: WP_011471249.1

17. N-Acetyl-D-glucosamine(anhydrous)N-Acetylmuramyl-tetrapeptide amidase
   N-Acetyl-D-glucosamine(anhydrous)N-Acetylmuramyl-tetrapeptide + H2O => L-alanine-D-glutamate-meso-2,6-diaminoheptanedioate-D-alanine + N-Acetyl-D-glucosamine(anhydrous)N-Acetylmuramic acid  (cytosol)
   Genes: WP_011472638.1

18. N-Acetyl-D-glucosamine(anhydrous)N-Acetylmuramyl-tetrapeptide beta -1,4-N-acetylglucosaminidase
   N-Acetyl-D-glucosamine(anhydrous)N-Acetylmuramyl-tetrapeptide + H2O => N-Acetyl-D-glucosamine + 1,6-anhydrous-N-Acetylmuramyl-tetrapeptide  (cytosol)
   Genes: WP_041802783.1

19. Anhydrous-N-Acetylmuramyl-tetrapeptide amidase
   1,6-anhydrous-N-Acetylmuramyl-tetrapeptide + H2O => L-alanine-D-glutamate-meso-2,6-diaminoheptanedioate-D-alanine + 1,6-anhydrous-N-Acetylmuramate  (cytosol)
   Genes: WP_011472638.1

20. Murein D,D-endopeptidase (murein4px4p) (periplasm)
   H2O + Two disacharide linked murein units, tetrapeptide corsslinked tetrapeptide (A2pm->D-ala) (middle of chain) => Two linked disacharide tetrapeptide murein units (uncrosslinked, middle of chain)  (periplasm)
   Genes: WP_011471064.1

21. Murein lytic transglycosylase (murein4p4p) (periplasm)
   Two linked disacharide tetrapeptide murein units (uncrosslinked, middle of chain) => 2 N-Acetyl-D-glucosamine(anhydrous)N-Acetylmuramyl-tetrapeptide  (periplasm)
   Genes: WP_011470783.1 or WP_011471254.1 or WP_011471842.1 or WP_011473333.1 or WP_011473435.1 or WP_011473980.1 or WP_011474313.1

22. Murein L,D-endopeptidase (murein3px3p) (periplasm)
   H2O + Two disacharide linked murein units, tripeptide crosslinked tripeptide (A2pm->A2pm) (middle of chain) => Two linked disacharide tripeptide murein units (uncrosslinked, middle of chain)  (periplasm)
   Genes: WP_011470648.1 or WP_011470879.1 or WP_011473293.1 or WP_049766046.1 or WP_085978880.1 or WP_085978908.1

23. Murein lytic transglycosylase (murein3p3p) (periplasm)
   Two linked disacharide tripeptide murein units (uncrosslinked, middle of chain) => 2 N-Acetyl-D-glucosamine(anhydrous)N-Acetylmuramyl-tripeptide  (periplasm)
   Genes: WP_011470783.1 or WP_011471254.1 or WP_011471842.1 or WP_011473333.1 or WP_011473435.1 or WP_011473980.1 or WP_011474313.1

24. N-Acetyl-D-glucosamine(anhydrous)N-Acetylmuramyl-tripeptide amidase (periplasm)
   N-Acetyl-D-glucosamine(anhydrous)N-Acetylmuramyl-tripeptide + H2O => L-alanine-D-glutamate-meso-2,6-diaminoheptanedioate + N-Acetyl-D-glucosamine(anhydrous)N-Acetylmuramic acid  (periplasm)
   Genes: WP_011473297.1

25. Tripeptide (LalaDgluMdap) transport via ABC system (periplasm)
   ATP [cytosol] + H2O [cytosol] + L-alanine-D-glutamate-meso-2,6-diaminoheptanedioate [periplasm] => L-alanine-D-glutamate-meso-2,6-diaminoheptanedioate [cytosol] + ADP [cytosol] + H+ [cytosol] + Phosphate [cytosol]
   Genes: (WP_011473059.1 and WP_011473408.1 and WP_011473409.1 and WP_011473410.1 and WP_011474144.1) or (WP_011473059.1 and WP_011473408.1 and WP_011473409.1 and WP_011473915.1 and WP_011474144.1)

26. GlcNAc-anhMurNAc tripeptide transport in via proton symport (periplasm)
   N-Acetyl-D-glucosamine(anhydrous)N-Acetylmuramyl-tripeptide [periplasm] + H+ [periplasm] => N-Acetyl-D-glucosamine(anhydrous)N-Acetylmuramyl-tripeptide [cytosol] + H+ [cytosol]
   Genes: WP_011471249.1

27. N-Acetyl-D-glucosamine(anhydrous)N-Acetylmuramyl-tripeptide amidase
   N-Acetyl-D-glucosamine(anhydrous)N-Acetylmuramyl-tripeptide + H2O => L-alanine-D-glutamate-meso-2,6-diaminoheptanedioate + N-Acetyl-D-glucosamine(anhydrous)N-Acetylmuramic acid  (cytosol)
   Genes: WP_011472638.1

28. N-Acetyl-D-glucosamine(anhydrous)N-Acetylmuramyl-tripeptide beta -1,4-N-acetylglucosaminidase
   N-Acetyl-D-glucosamine(anhydrous)N-Acetylmuramyl-tripeptide + H2O => N-Acetyl-D-glucosamine + 1,6-anhydrous-N-Acetylmuramyl-tripeptide  (cytosol)
   Genes: WP_041802783.1

29. Anhydrous-N-Acetylmuramyl-tripeptide amidase
   1,6-anhydrous-N-Acetylmuramyl-tripeptide + H2O => L-alanine-D-glutamate-meso-2,6-diaminoheptanedioate + 1,6-anhydrous-N-Acetylmuramate  (cytosol)
   Genes: WP_011472638.1

30. Murein L,D-endopeptidase (murein5px3p) (periplasm)
   H2O + Two disacharide linked murein units, pentapeptide corsslinked tripeptide (A2pm->A2pm) (middle of chain) => Two linked disacharide pentapeptide and tripeptide murein units (uncrosslinked, middle of chain)  (periplasm)
   Genes: WP_011470648.1 or WP_011470879.1 or WP_011473293.1 or WP_049766046.1 or WP_085978880.1 or WP_085978908.1

31. Murein lytic transglycosylase (murein4p3p) (periplasm)
   Two linked disacharide tetrapeptide and tripeptide murein units (uncrosslinked, middle of chain) => N-Acetyl-D-glucosamine(anhydrous)N-Acetylmuramyl-tripeptide + N-Acetyl-D-glucosamine(anhydrous)N-Acetylmuramyl-tetrapeptide  (periplasm)
   Genes: WP_011470783.1 or WP_011471254.1 or WP_011471842.1 or WP_011473333.1 or WP_011473435.1 or WP_011473980.1 or WP_011474313.1

Genes: WP_011473059.1, WP_011473408.1, WP_011473409.1, WP_011473410.1, WP_011474144.1, WP_011473915.1, WP_011471687.1, WP_011472638.1, WP_011473297.1, WP_041802783.1, WP_011471249.1, WP_011472701.1, WP_011471918.1, WP_041801836.1, WP_011471064.1, WP_011470648.1, WP_011470879.1, WP_011473293.1, WP_049766046.1, WP_085978880.1, WP_085978908.1, WP_011470783.1, WP_011471254.1, WP_011471842.1, WP_011473333.1, WP_011473435.1, WP_011473980.1, WP_011474313.1

Subsystem: Murein Recycling